A KEGG organism pathway
Organism: Alicyclobacillus acidocaldarius subsp. acidocaldarius Tc-4-1 (Prokaryotes > Bacteria > Bacilli > Alicyclobacillus)
Derived from the reference map by orthology, which does not show that the pathway is active here.

Genes:
* secY (TC41_3020): preprotein translocase, SecY subunit [K03076]
* TC41_3056: preprotein translocase, SecE subunit [K03073]
* TC41_0717: preprotein translocase, SecG subunit [K03075]
* secDF (TC41_2220): protein-export membrane protein SecD [K03072]
* secF (TC41_2219): protein-export membrane protein SecF [K03074]
* TC41_2226: preprotein translocase, YajC subunit [K03210]
* yidC (TC41_3307): membrane protein insertase, YidC/Oxa1 family [K03217]
* secA (TC41_2846): preprotein translocase, SecA subunit [K03070; EC 7.4.2.8]
* ffh (TC41_1279): signal recognition particle protein [K03106; EC 3.6.5.4]
* ftsY (TC41_1277): signal recognition particle-docking protein FtsY [K03110]
* TC41_0399: sec-independent translocation protein mttA [K03116]
* tatC (TC41_0398): Sec-independent protein translocase, TatC subunit [K03118]
* lepB (TC41_0757): signal peptidase I [K03100; EC 3.4.21.89]
* TC41_1229: lipoprotein signal peptidase [K03101; EC 3.4.23.36]

The pathway described above: Protein export - Alicyclobacillus acidocaldarius subsp. acidocaldarius Tc-4-1
KEGG pathway aad03060
Class: Genetic Information Processing > Folding, sorting and degradation

The protein export is the active transport of proteins from the cytoplasm to the exterior of the cell, or to the periplasmic compartment in Gram-negative bacteria. The sec dependent pathway is the general protein export system that transports newly synthesized proteins into or across the cell membrane. The translocation channel is formed from a conserved trimeric membrane protein complex, called the Sec61/SecY complex. The twin-arginine translocation (Tat) pathway is another protein transport system that transports folded proteins in bacteria, archaea, and chloroplasts. Many Tat systems comprise three functionally different membrane proteins, TatA, TatB, and TatC, but TatA and TatE seem to have overlapping functions, with TatA having by far the more important role.
